One subsystem of Mergem of draft translated to metanetx (mergem v1.1.0) (natJimenez/eukaryo_methods), a genome-scale metabolic model of an organism or community that the file does not name: 3 reactions and 5 genes.
The model file names no subsystems; reactions are grouped by the subsystem or pathway that their identifiers have in BiGG, VMH, KEGG or MetaCyc, so a group may be only a fragment of its pathway.

- acetyl-CoA + H2O + glyoxylate → H+ + (S)-malate + CoA in the cytosol. malate synthase, encoded by gp_EGW__ZERO____NINE____THREE____SIX____FOUR______FOUR____SIX______ONE__.
- (S)-malate + NAD+ ⇌ oxaloacetate + NADH + H+ in the cytosol. malate dehydrogenase, encoded by gp_EGW__ZERO____ONE____EIGHT____THREE____FIVE______FOUR____SIX______ONE__ or gp_EGW__ZERO____ZERO____THREE____FIVE____EIGHT______FOUR____SIX______ONE__.
- H2O + oxaloacetate + acetyl-CoA → citrate + CoA + H+ in the cytosol. citrate synthase, encoded by gp_EGW__ONE____TWO____FIVE____ZERO____THREE______FOUR____SIX______ONE__ or gp_EGV__NINE____SIX____SIX____NINE____THREE______FOUR____SIX______ONE__.

Genes: gp_EGW__ONE____TWO____FIVE____ZERO____THREE______FOUR____SIX______ONE__, gp_EGV__NINE____SIX____SIX____NINE____THREE______FOUR____SIX______ONE__, gp_EGW__ZERO____ONE____EIGHT____THREE____FIVE______FOUR____SIX______ONE__, gp_EGW__ZERO____ZERO____THREE____FIVE____EIGHT______FOUR____SIX______ONE__, gp_EGW__ZERO____NINE____THREE____SIX____FOUR______FOUR____SIX______ONE__

Subsystem: glyoxylate cycle